# De Novo Triacylglycerol Biosynthesis TG(18:2(9Z,12Z)/22:4(7Z,10Z,13Z,16Z)/22:4(7Z,10Z,13Z,16Z)) (SMP0075590, PW076606)

Organism: Bos taurus
Category: Metabolic
Propagated by homology from PW025207

## Summary
A triglyceride (TG, triacylglycerol, TAG, or triacylglyceride) is an ester derived from glycerol and three fatty acids. Triglycerides are the main constituents of body fat in humans and other animals, as well as vegetable fat. They are also present in the blood to enable the bidirectional transference of adipose fat and blood glucose from the liver, and are a major component of human skin oils (Wikipedia). De novo biosynthesis of triglycerides is also known as the phosphatidic acid pathway, and it is mainly associated with the liver and adipose tissue. All membrane-localized enzymes are coloured dark green in the image. First, dihydroxyacetone phosphate (or glycerone phosphate) from glycolysis is used by the cytosolic enzyme glycerol-3-phosphate dehydrogenase [NAD(+)] to synthesize sn-glycerol 3-phosphate. Second, the mitochondrial outer membrane enzyme glycerol-3-phosphate acyltransferase esterifies an acyl-group to the sn-1 position of sn-glycerol 3-phosphate to form 1-acyl-sn-glycerol 3-phosphate (lysophosphatidic acid or LPA). The next three steps are localized to the endoplasmic reticulum membrane. The enzyme 1-acyl-sn-glycerol-3-phosphate acyltransferase converts LPA into phosphatidic acid (1,2-diacyl-sn-glycerol 3-phosphate) by esterifying an acyl-group to the sn-2 position of the glycerol backbone. Next, magnesium-dependent phosphatidate phosphatase catalyzes the conversion of phosphatidic acid into diacylglycerol. Last, the enzyme diacylglycerol O-acyltransferase synthesizes triacylglycerol from diacylglycerol and a fatty acyl-CoA.

## Proteins
Glycerol-3-phosphate dehydrogenase [NAD(+)], cytoplasmic (GPD1, Q5EA88); Dihydroxyacetone phosphate acyltransferase (GNPAT, A4IF87); Lipin 1 (LPIN1, E1BPE8); Diacylglycerol O-acyltransferase 1 (DGAT1, Q8MK44); 1-acyl-sn-glycerol-3-phosphate acyltransferase alpha (AGPAT1, Q95JH2)

## Metabolites
Adrenoyl-CoA; Coenzyme A; DG(18:2(9Z,12Z)/22:4(7Z,10Z,13Z,16Z)/0:0); Dihydroxyacetone phosphate; Glycerol 3-phosphate; Hydrogen Ion; LPA(18:2(9Z,12Z)/0:0); Linoleoyl-CoA; NAD; NADH; PA(18:2(9Z,12Z)/22:4(7Z,10Z,13Z,16Z)); Phosphate; TG(18:2(9Z,12Z)/22:4(7Z,10Z,13Z,16Z)/22:4(7Z,10Z,13Z,16Z)); Water

## Steps
1. NADH + Dihydroxyacetone phosphate + Hydrogen Ion => NAD + Glycerol 3-phosphate; enzyme: Glycerol-3-phosphate dehydrogenase [NAD(+)], cytoplasmic (GPD1)
2. Linoleoyl-CoA + Glycerol 3-phosphate => Coenzyme A + LPA(18:2(9Z,12Z)/0:0); enzyme: Dihydroxyacetone phosphate acyltransferase (GNPAT)
3. Transport: LPA(18:2(9Z,12Z)/0:0) [Mitochondrial Outer Membrane] => LPA(18:2(9Z,12Z)/0:0) [Endoplasmic Reticulum Membrane]
4. LPA(18:2(9Z,12Z)/0:0) + Adrenoyl-CoA => Coenzyme A + PA(18:2(9Z,12Z)/22:4(7Z,10Z,13Z,16Z)); enzyme: 1-acyl-sn-glycerol-3-phosphate acyltransferase alpha (AGPAT1)
5. PA(18:2(9Z,12Z)/22:4(7Z,10Z,13Z,16Z)) + Water => DG(18:2(9Z,12Z)/22:4(7Z,10Z,13Z,16Z)/0:0) + Phosphate; enzyme: Lipin 1 (LPIN1)
6. DG(18:2(9Z,12Z)/22:4(7Z,10Z,13Z,16Z)/0:0) + Adrenoyl-CoA => Coenzyme A + TG(18:2(9Z,12Z)/22:4(7Z,10Z,13Z,16Z)/22:4(7Z,10Z,13Z,16Z)); enzyme: Diacylglycerol O-acyltransferase 1 (DGAT1)

## Linked pathways
Glycolysis via Dihydroxyacetone phosphate

## References
PMID 8944226